One subsystem of AGORA2 Escherichia coli KTE103, a genome-scale metabolic model of Escherichia coli KTE103, version 2.01: 4 reactions and 6 genes.

reaction | equation | compartment | EC | gene rule | PMID
Diphosphomevalonate Decarboxylase, Cytosol | (R)-5-Diphosphomevalonate + ATP -> ADP + CO2 + Isopentenyl diphosphate + phosphate | cytosol | - | WP_000137657.1 | -
Isopentenyl-Diphosphate D-Isomerase | Isopentenyl diphosphate <-> Dimethylallyl diphosphate | cytosol | 5.3.3.2 | WP_001192788.1 or A1WQ_RS05895 | -
(2E,6E)-farnesyl-diphosphate diphosphate-lyase(alpha-farnesene-forming) | Farnesyl diphosphate <-> alpha-Farnesene + Diphosphate | cytosol | - | A1WQ_RS08940 or WP_001333535.1 | -
Mevalonate Kinase (ATP) Cytosol | ATP + (R)-mevalonate -> (R)-5-phosphonatomevalonate(3-) + ADP + H+ | cytosol | - | WP_001219309.1 | -

Genes: WP_000137657.1, A1WQ_RS08940, WP_001333535.1, WP_001192788.1, A1WQ_RS05895, WP_001219309.1

Subsystem: Squalene and cholesterol synthesis